Microbial metabolism in diverse environments - Escherichia coli O152:H28 SE11 (commensal) (part 1 of 2)
KEGG pathway ecy01120
Organism: Escherichia coli O152:H28 SE11 (commensal) (Prokaryotes > Bacteria > Enterobacteria > Escherichia)
The steps and any description are KEGG's general ones. This genome's genes are matched to them by orthology.
Class: Pathway map

## Pentose phosphate pathway (Pentose phosphate cycle) (module M00004, complete in this genome)
(1) beta-D-Glucose 6-phosphate <=> D-Glucono-1,5-lactone 6-phosphate. beta-D-Glucose 6-phosphate + NADP+ <=> D-Glucono-1,5-lactone 6-phosphate + NADPH + H+ (R02736, EC 1.1.1.363, 1.1.1.49). Catalysed by glucose-6-phosphate 1-dehydrogenase: ECSE_2027. Alternatively: beta-D-Glucose 6-phosphate + NAD+ <=> D-Glucono-1,5-lactone 6-phosphate + NADH + H+ (R10907, EC 1.1.1.363). Catalysed by glucose-6-phosphate 1-dehydrogenase: ECSE_2027.
(2) D-Glucono-1,5-lactone 6-phosphate <=> 6-Phospho-D-gluconate. D-Glucono-1,5-lactone 6-phosphate + H2O <=> 6-Phospho-D-gluconate (R02035, EC 3.1.1.31). Catalysed by 6-phosphogluconolactonase: ECSE_0820.
(3) 6-Phospho-D-gluconate <=> D-Ribulose 5-phosphate. 6-Phospho-D-gluconate + NADP+ <=> D-Ribulose 5-phosphate + CO2 + NADPH + H+ (R01528, EC 1.1.1.44). Catalysed by 6-phosphogluconate dehydrogenase: ECSE_2303. Alternatively: 6-Phospho-D-gluconate + NAD+ <=> D-Ribulose 5-phosphate + CO2 + NADH + H+ (R10221, EC 1.1.1.343). Catalysed by 6-phosphogluconate dehydrogenase: ECSE_2303.
(4) D-Ribulose 5-phosphate <=> D-Xylulose 5-phosphate (R01529, EC 5.1.3.1). Catalysed by ribulose-phosphate 3-epimerase: ECSE_3647.
(5) From the product of step 3: D-Ribulose 5-phosphate <=> D-Ribose 5-phosphate. D-Ribose 5-phosphate <=> D-Ribulose 5-phosphate (R01056, EC 5.3.1.6). Catalysed by ribose 5-phosphate isomerase A: ECSE_3176; ribose 5-phosphate isomerase B: ECSE_4388.
(6) D-Ribose 5-phosphate + D-Xylulose 5-phosphate <=> Sedoheptulose 7-phosphate + D-Glyceraldehyde 3-phosphate. Sedoheptulose 7-phosphate + D-Glyceraldehyde 3-phosphate <=> D-Ribose 5-phosphate + D-Xylulose 5-phosphate (R01641, EC 2.2.1.1). Catalysed by transketolase: ECSE_2746, ECSE_3203.
(7) Sedoheptulose 7-phosphate + D-Glyceraldehyde 3-phosphate <=> D-Erythrose 4-phosphate + D-Fructose 6-phosphate (R08575, EC 2.2.1.2). Catalysed by transaldolase: ECSE_0008, ECSE_2745.
(8) D-Erythrose 4-phosphate + D-Xylulose 5-phosphate <=> D-Fructose 6-phosphate + D-Glyceraldehyde 3-phosphate. D-Fructose 6-phosphate + D-Glyceraldehyde 3-phosphate <=> D-Erythrose 4-phosphate + D-Xylulose 5-phosphate (R01067, EC 2.2.1.1). Catalysed by transketolase: ECSE_2746, ECSE_3203.
(9) D-Fructose 6-phosphate <=> alpha-D-Glucose 6-phosphate. alpha-D-Glucose 6-phosphate <=> D-Fructose 6-phosphate (R13199, EC 5.3.1.9). Catalysed by glucose-6-phosphate isomerase: ECSE_4314.
(10) alpha-D-Glucose 6-phosphate <=> beta-D-Glucose 6-phosphate (R02739, EC 5.1.3.15, 5.3.1.9). Catalysed by glucose-6-phosphate 1-epimerase: ECSE_1951; glucose-6-phosphate isomerase: ECSE_4314.

## Phenylacetate degradation, phenylaxetate => acetyl-CoA/succinyl-CoA (module M00878, complete in this genome)
(1) Phenylacetic acid <=> Phenylacetyl-CoA. ATP + Phenylacetic acid + CoA <=> AMP + Diphosphate + Phenylacetyl-CoA (R02539, EC 6.2.1.30). Catalysed by phenylacetate-CoA ligase: ECSE_1483.
(2) Phenylacetyl-CoA <=> 2-(1,2-Epoxy-1,2-dihydrophenyl)acetyl-CoA. Phenylacetyl-CoA + Oxygen + NADPH + H+ <=> 2-(1,2-Epoxy-1,2-dihydrophenyl)acetyl-CoA + H2O + NADP+ (R09838, EC 1.14.13.149). Catalysed by ring-1,2-phenylacetyl-CoA epoxidase subunit PaaA: ECSE_1473; ring-1,2-phenylacetyl-CoA epoxidase subunit PaaB: ECSE_1474; ring-1,2-phenylacetyl-CoA epoxidase subunit PaaC: ECSE_1475; ring-1,2-phenylacetyl-CoA epoxidase subunit PaaD: ECSE_1476; ring-1,2-phenylacetyl-CoA epoxidase subunit PaaE: ECSE_1477.
(3) 2-(1,2-Epoxy-1,2-dihydrophenyl)acetyl-CoA <=> 2-Oxepin-2(3H)-ylideneacetyl-CoA (R09837, EC 5.3.3.18). Catalysed by 2-(1,2-epoxy-1,2-dihydrophenyl)acetyl-CoA isomerase: ECSE_1479.
(4) 2-Oxepin-2(3H)-ylideneacetyl-CoA <=> 3-Oxo-5,6-dehydrosuberyl-CoA semialdehyde. 2-Oxepin-2(3H)-ylideneacetyl-CoA + H2O <=> 3-Oxo-5,6-dehydrosuberyl-CoA semialdehyde (R09836, EC 3.3.2.12). Catalysed by oxepin-CoA hydrolase / 3-oxo-5,6-dehydrosuberyl-CoA semialdehyde dehydrogenase: ECSE_1472.
(5) 3-Oxo-5,6-dehydrosuberyl-CoA semialdehyde <=> 3-Oxo-5,6-dehydrosuberyl-CoA. 3-Oxo-5,6-dehydrosuberyl-CoA semialdehyde + NADP+ + H2O <=> 3-Oxo-5,6-dehydrosuberyl-CoA + NADPH + H+ (R09820, EC 1.2.1.91). Catalysed by oxepin-CoA hydrolase / 3-oxo-5,6-dehydrosuberyl-CoA semialdehyde dehydrogenase: ECSE_1472.
(6) 3-Oxo-5,6-dehydrosuberyl-CoA <=> 5-Carboxy-2-pentenoyl-CoA. 3-Oxo-5,6-dehydrosuberyl-CoA + CoA <=> 5-Carboxy-2-pentenoyl-CoA + Acetyl-CoA (R09839, EC 2.3.1.223). Catalysed by 3-oxo-5,6-didehydrosuberyl-CoA/3-oxoadipyl-CoA thiolase: ECSE_1482; 2-(1,2-epoxy-1,2-dihydrophenyl)acetyl-CoA isomerase: ECSE_1479.
(7) 5-Carboxy-2-pentenoyl-CoA <=> (3S)-3-Hydroxyadipyl-CoA. 5-Carboxy-2-pentenoyl-CoA + H2O <=> (3S)-3-Hydroxyadipyl-CoA (R06942, EC 4.2.1.17). Catalysed by enoyl-CoA hydratase: ECSE_1478; 3-hydroxyacyl-CoA dehydrogenase / enoyl-CoA hydratase / 3-hydroxybutyryl-CoA epimerase: ECSE_2650; 3-hydroxyacyl-CoA dehydrogenase / enoyl-CoA hydratase / 3-hydroxybutyryl-CoA epimerase / enoyl-CoA isomerase: ECSE_4132.
(8) (3S)-3-Hydroxyadipyl-CoA <=> 3-Oxoadipyl-CoA. (3S)-3-Hydroxyadipyl-CoA + NAD+ <=> 3-Oxoadipyl-CoA + NADH + H+ (R06941, EC 1.1.1.157, 1.1.1.35). Catalysed by 3-hydroxybutyryl-CoA dehydrogenase: ECSE_1480; 3-hydroxyacyl-CoA dehydrogenase / enoyl-CoA hydratase / 3-hydroxybutyryl-CoA epimerase: ECSE_2650; 3-hydroxyacyl-CoA dehydrogenase / enoyl-CoA hydratase / 3-hydroxybutyryl-CoA epimerase / enoyl-CoA isomerase: ECSE_4132.
(9) 3-Oxoadipyl-CoA <=> Succinyl-CoA. Succinyl-CoA + Acetyl-CoA <=> CoA + 3-Oxoadipyl-CoA (R00829, EC 2.3.1.16, 2.3.1.174). Catalysed by acetyl-CoA acyltransferase: ECSE_2651, ECSE_4131; 3-oxo-5,6-didehydrosuberyl-CoA/3-oxoadipyl-CoA thiolase: ECSE_1482.

## Trans-cinnamate degradation, trans-cinnamate => acetyl-CoA (module M00545, complete in this genome)
(1) trans-Cinnamate <=> cis-3-(3-Carboxyethenyl)-3,5-cyclohexadiene-1,2-diol. trans-Cinnamate + Oxygen + NADH + H+ <=> cis-3-(3-Carboxyethenyl)-3,5-cyclohexadiene-1,2-diol + NAD+ (R06783, EC 1.14.12.19). Catalysed by 3-phenylpropionate/trans-cinnamate dioxygenase ferredoxin reductase component: ECSE_2829; 3-phenylpropionate/trans-cinnamate dioxygenase subunit alpha: ECSE_2825; 3-phenylpropionate/trans-cinnamate dioxygenase subunit beta: ECSE_2826; 3-phenylpropionate/trans-cinnamate dioxygenase ferredoxin component: ECSE_2827.
(2) cis-3-(3-Carboxyethenyl)-3,5-cyclohexadiene-1,2-diol <=> trans-2,3-Dihydroxycinnamate. cis-3-(3-Carboxyethenyl)-3,5-cyclohexadiene-1,2-diol + NAD+ <=> trans-2,3-Dihydroxycinnamate + NADH + H+ (R06785, EC 1.3.1.87). Catalysed by 2,3-dihydroxy-2,3-dihydrophenylpropionate dehydrogenase: ECSE_2828.
(3) From the substrate of step 1: trans-Cinnamate => trans-3-Hydroxycinnamate. Reaction R06781. No gene is listed for this step.
(4) trans-3-Hydroxycinnamate <=> trans-2,3-Dihydroxycinnamate. trans-3-Hydroxycinnamate + Oxygen + NADH + H+ <=> trans-2,3-Dihydroxycinnamate + H2O + NAD+ (R06787, EC 1.14.13.127). Catalysed by 3-(3-hydroxy-phenyl)propionate hydroxylase: ECSE_0372.
(5) trans-2,3-Dihydroxycinnamate <=> 2-Hydroxy-6-ketononatrienedioate. trans-2,3-Dihydroxycinnamate + Oxygen <=> 2-Hydroxy-6-ketononatrienedioate (R06788, EC 1.13.11.16). Catalysed by 2,3-dihydroxyphenylpropionate 1,2-dioxygenase: ECSE_0373.
(6) 2-Hydroxy-6-ketononatrienedioate <=> 2-Hydroxy-2,4-pentadienoate. 2-Hydroxy-6-ketononatrienedioate + H2O <=> 2-Hydroxy-2,4-pentadienoate + Fumarate (R06789, EC 3.7.1.14). Catalysed by 2-hydroxy-6-oxonona-2,4-dienedioate hydrolase: ECSE_0374.
(7) 2-Hydroxy-2,4-pentadienoate <=> 4-Hydroxy-2-oxopentanoate. 2-Hydroxy-2,4-pentadienoate + H2O <=> 4-Hydroxy-2-oxopentanoate (R02601, EC 4.2.1.80). Catalysed by 2-keto-4-pentenoate hydratase: ECSE_0375.
(8) 4-Hydroxy-2-oxopentanoate <=> Acetaldehyde. Acetaldehyde + Pyruvate <=> 4-Hydroxy-2-oxopentanoate (R00750, EC 4.1.3.39). Catalysed by 4-hydroxy 2-oxovalerate aldolase: ECSE_0377.
(9) Acetaldehyde <=> Acetyl-CoA. Acetaldehyde + CoA + NAD+ <=> Acetyl-CoA + NADH + H+ (R00228, EC 1.2.1.10). Catalysed by aldehyde dehydrogenase: ECSE_2736; acetaldehyde dehydrogenase / alcohol dehydrogenase: ECSE_1289; acetaldehyde dehydrogenase: ECSE_0376.

## Lysine degradation, bacteria, L-lysine => succinate (module M00956, complete in this genome)
(1) L-Lysine <=> Cadaverine. L-Lysine <=> Cadaverine + CO2 (R00462, EC 4.1.1.18). Catalysed by lysine decarboxylase: ECSE_0185, ECSE_4431.
(2) Cadaverine <=> 5-Aminopentanal. Cadaverine + 2-Oxoglutarate <=> 5-Aminopentanal + L-Glutamate (R12214, EC 2.6.1.82). Catalysed by putrescine aminotransferase: ECSE_3354.
(3) 5-Aminopentanal <=> 5-Aminopentanoate. 5-Aminopentanal + NAD+ + H2O <=> 5-Aminopentanoate + NADH + H+ (R12215, EC 1.2.1.19). Catalysed by aminobutyraldehyde dehydrogenase: ECSE_1526.
(4) 5-Aminopentanoate <=> 5-Oxopentanoate. 5-Aminopentanoate + 2-Oxoglutarate <=> 5-Oxopentanoate + L-Glutamate (R02274, EC 2.6.1.48). Catalysed by 4-aminobutyrate aminotransferase / (S)-3-amino-2-methylpropionate transaminase / 5-aminovalerate transaminase: ECSE_2915.
(5) 5-Oxopentanoate <=> Glutarate. 5-Oxopentanoate + NAD+ + H2O <=> Glutarate + NADH + H+ (R02401, EC 1.2.1.20). Catalysed by succinate-semialdehyde dehydrogenase / glutarate-semialdehyde dehydrogenase: ECSE_2914.
(6) Glutarate + 2-Oxoglutarate <=> (S)-2-Hydroxyglutarate + Succinate. Glutarate + 2-Oxoglutarate + Oxygen <=> (S)-2-Hydroxyglutarate + Succinate + CO2 (R12216, EC 1.14.11.64). Catalysed by glutarate dioxygenase: ECSE_2912.
(7) (S)-2-Hydroxyglutarate <=> 2-Oxoglutarate. (S)-2-Hydroxyglutarate + Quinone <=> 2-Oxoglutarate + Hydroquinone (R12217, EC 1.1.5.13). Catalysed by (S)-2-hydroxyglutarate dehydrogenase: ECSE_2913.

## Methylcitrate cycle (module M00982, complete in this genome)
(1) Oxaloacetate + Propanoyl-CoA <=> 2-Methylcitrate. 2-Methylcitrate + CoA <=> Propanoyl-CoA + Oxaloacetate + H2O (R00931, EC 2.3.3.5). Catalysed by 2-methylcitrate synthase: ECSE_0357.
(2) 2-Methylcitrate <=> 2-Methyl-trans-aconitate. Reaction R11263. No gene is listed for this step.
(3) 2-Methyl-trans-aconitate <=> (Z)-But-2-ene-1,2,3-tricarboxylate. Reaction R11264. No gene is listed for this step.
* Alternative to steps 2-3: 2-Methylcitrate <=> (Z)-But-2-ene-1,2,3-tricarboxylate. 2-Methylcitrate <=> (Z)-But-2-ene-1,2,3-tricarboxylate + H2O (R04424, EC 4.2.1.79). Catalysed by 2-methylcitrate dehydratase: ECSE_0358.
(4) (Z)-But-2-ene-1,2,3-tricarboxylate <=> (2S,3R)-3-Hydroxybutane-1,2,3-tricarboxylate. (2S,3R)-3-Hydroxybutane-1,2,3-tricarboxylate <=> (Z)-But-2-ene-1,2,3-tricarboxylate + H2O (R04425, EC 4.2.1.99). Catalysed by aconitate hydratase 2 / 2-methylisocitrate dehydratase: ECSE_0118; aconitate hydratase A / 2-methylisocitrate dehydratase: ECSE_1326.
(5) (2S,3R)-3-Hydroxybutane-1,2,3-tricarboxylate <=> Succinate. (2S,3R)-3-Hydroxybutane-1,2,3-tricarboxylate <=> Pyruvate + Succinate (R00409, EC 4.1.3.30). Catalysed by isocitrate/methylisocitrate lyase: ECSE_4300; methylisocitrate lyase: ECSE_0356.
(6) Succinate <=> Fumarate. Quinone + Succinate <=> Hydroquinone + Fumarate (R02164, EC 1.3.5.1). Catalysed by succinate dehydrogenase flavoprotein subunit: ECSE_0783; succinate dehydrogenase iron-sulfur subunit: ECSE_0784; succinate dehydrogenase cytochrome b subunit: ECSE_0781; succinate dehydrogenase membrane anchor subunit: ECSE_0782; succinate dehydrogenase flavoprotein subunit: ECSE_4456; succinate dehydrogenase iron-sulfur subunit: ECSE_4455; succinate dehydrogenase subunit C: ECSE_4454; succinate dehydrogenase subunit D: ECSE_4453.
(7) Fumarate <=> (S)-Malate. (S)-Malate <=> Fumarate + H2O (R01082, EC 4.2.1.2). Catalysed by fumarate hydratase D: ECSE_1798; fumarate hydratase, class I: ECSE_1733, ECSE_4420; fumarate hydratase, class II: ECSE_1732; fumarate hydratase E: ECSE_3198.
(8) (S)-Malate <=> Oxaloacetate. (S)-Malate + NAD+ <=> Oxaloacetate + NADH + H+ (R00342, EC 1.1.1.37). Catalysed by malate dehydrogenase: ECSE_3515. Alternatively: (S)-Malate + Quinone <=> Oxaloacetate + Hydroquinone (R00361, EC 1.1.5.4). Catalysed by malate dehydrogenase (quinone): ECSE_2478.

## Homoprotocatechuate degradation, homoprotocatechuate => 2-oxohept-3-enedioate (module M00533, complete in this genome)
(1) 3,4-Dihydroxyphenylacetate <=> 2-Hydroxy-5-carboxymethylmuconate semialdehyde. 3,4-Dihydroxyphenylacetate + Oxygen <=> 2-Hydroxy-5-carboxymethylmuconate semialdehyde (R03303, EC 1.13.11.15). Catalysed by 3,4-dihydroxyphenylacetate 2,3-dioxygenase: ECSE_4627.
(2) 2-Hydroxy-5-carboxymethylmuconate semialdehyde <=> 5-Carboxymethyl-2-hydroxymuconate. 2-Hydroxy-5-carboxymethylmuconate semialdehyde + NAD+ + H2O <=> 5-Carboxymethyl-2-hydroxymuconate + NADH + H+ (R04418, EC 1.2.1.60). Catalysed by 5-carboxymethyl-2-hydroxymuconic-semialdehyde dehydrogenase: ECSE_4628.
(3) 5-Carboxymethyl-2-hydroxymuconate <=> 5-Carboxy-2-oxohept-3-enedioate (R04379, EC 5.3.3.10). Catalysed by 5-carboxymethyl-2-hydroxymuconate isomerase: ECSE_4626.
(4) 5-Carboxy-2-oxohept-3-enedioate <=> 2-Hydroxyhepta-2,4-dienedioate. 5-Carboxy-2-oxohept-3-enedioate <=> 2-Hydroxyhepta-2,4-dienedioate + CO2 (R04380, EC 4.1.1.68). Catalysed by 5-oxopent-3-ene-1,2,5-tricarboxylate decarboxylase / 2-hydroxyhepta-2,4-diene-1,7-dioate isomerase: ECSE_4629.
(5) 2-Hydroxyhepta-2,4-dienedioate <=> 2-Oxohept-3-enedioate. 2-Oxohept-3-enedioate <=> 2-Hydroxyhepta-2,4-dienedioate (R04134, EC 5.3.3.-). Catalysed by 5-oxopent-3-ene-1,2,5-tricarboxylate decarboxylase / 2-hydroxyhepta-2,4-diene-1,7-dioate isomerase: ECSE_4629.

## Ascorbate degradation, ascorbate => D-xylulose-5P (module M00550, complete in this genome)
(1) Ascorbate <=> L-Ascorbate 6-phosphate. Protein N(pi)-phospho-L-histidine + Ascorbate <=> Protein histidine + L-Ascorbate 6-phosphate (R07671, EC 2.7.1.194). Catalysed by ascorbate PTS system EIIA or EIIAB component: ECSE_4493; ascorbate PTS system EIIB component: ECSE_4492; ascorbate PTS system EIIC component: ECSE_4491.
(2) L-Ascorbate 6-phosphate <=> 3-Dehydro-L-gulonate 6-phosphate. L-Ascorbate 6-phosphate + H2O <=> 3-Dehydro-L-gulonate 6-phosphate (R07677, EC 3.1.1.-). Catalysed by L-ascorbate 6-phosphate lactonase: ECSE_4490.
(3) 3-Dehydro-L-gulonate 6-phosphate <=> L-Xylulose 5-phosphate. 3-Dehydro-L-gulonate 6-phosphate + H+ <=> L-Xylulose 5-phosphate + CO2 (R07125, EC 4.1.1.85). Catalysed by 3-dehydro-L-gulonate-6-phosphate decarboxylase: ECSE_3857, ECSE_4494.
(4) L-Xylulose 5-phosphate <=> L-Ribulose 5-phosphate. L-Ribulose 5-phosphate <=> L-Xylulose 5-phosphate (R03244, EC 5.1.3.22). Catalysed by L-ribulose-5-phosphate 3-epimerase: ECSE_3858, ECSE_4495.
(5) L-Ribulose 5-phosphate <=> D-Xylulose 5-phosphate (R05850, EC 5.1.3.4). Catalysed by L-ribulose-5-phosphate 4-epimerase: ECSE_0061, ECSE_3859, ECSE_4496.

## Galacturonate degradation, bacteria, galacturonate => pyruvate + glyceraldehyde-3P (module M00631, complete in this genome)
(1) D-Galacturonate <=> D-Tagaturonate (R01983, EC 5.3.1.12). Catalysed by glucuronate isomerase: ECSE_3373.
(2) D-Tagaturonate <=> D-Altronate. D-Altronate + NAD+ <=> D-Tagaturonate + NADH + H+ (R02555, EC 1.1.1.58). Catalysed by tagaturonate reductase: ECSE_1611.
(3) D-Altronate <=> 2-Dehydro-3-deoxy-D-gluconate. D-Altronate <=> 2-Dehydro-3-deoxy-D-gluconate + H2O (R01540, EC 4.2.1.7). Catalysed by altronate hydrolase: ECSE_3372.
(4) 2-Dehydro-3-deoxy-D-gluconate <=> 2-Dehydro-3-deoxy-6-phospho-D-gluconate. ATP + 2-Dehydro-3-deoxy-D-gluconate <=> ADP + 2-Dehydro-3-deoxy-6-phospho-D-gluconate (R01541, EC 2.7.1.45). Catalysed by 2-dehydro-3-deoxygluconokinase: ECSE_3795.
(5) 2-Dehydro-3-deoxy-6-phospho-D-gluconate <=> Pyruvate + D-Glyceraldehyde 3-phosphate. 2-Dehydro-3-deoxy-6-phospho-D-gluconate <=> D-Glyceraldehyde 3-phosphate + Pyruvate (R05605, EC 4.1.2.14). Catalysed by 2-dehydro-3-deoxyphosphogluconate aldolase / (4S)-4-hydroxy-2-oxoglutarate aldolase: ECSE_2025.

## Assimilatory sulfate reduction, sulfate => H2S (module M00176, complete in this genome)
(1) Sulfate <=> Adenylyl sulfate. ATP + Sulfate <=> Diphosphate + Adenylyl sulfate (R00529, EC 2.7.7.4). Catalysed by sulfate adenylyltransferase subunit 1: ECSE_3003; sulfate adenylyltransferase subunit 2: ECSE_3004.
(2) Adenylyl sulfate <=> 3'-Phosphoadenylyl sulfate. ATP + Adenylyl sulfate <=> ADP + 3'-Phosphoadenylyl sulfate (R00509, EC 2.7.1.25). Catalysed by adenylylsulfate kinase: ECSE_3002.
(3) 3'-Phosphoadenylyl sulfate <=> Sulfite. Thioredoxin + 3'-Phosphoadenylyl sulfate <=> Thioredoxin disulfide + Sulfite + Adenosine 3',5'-bisphosphate (R02021, EC 1.8.4.8). Catalysed by phosphoadenosine phosphosulfate reductase: ECSE_3018.
(4) Sulfite <=> Hydrogen sulfide. Hydrogen sulfide + 3 NADP+ + 3 H2O <=> Sulfite + 3 NADPH + 3 H+ (R00858, EC 1.8.1.2). Catalysed by sulfite reductase (NADPH) flavoprotein alpha-component: ECSE_3020; sulfite reductase (NADPH) hemoprotein beta-component: ECSE_3019; anaerobic sulfite reductase subunit C: ECSE_P3-0003; anaerobic sulfite reductase subunit A: ECSE_P3-0001; anaerobic sulfite reductase subunit B: ECSE_P3-0002.

## Dissimilatory nitrate reduction, nitrate => ammonia (module M00530, complete in this genome)
(1) Nitrate => Nitrite. Nitrite + Acceptor + H2O <=> Nitrate + Reduced acceptor (R00798, EC 1.7.99.-). Catalysed by nitrate reductase / nitrite oxidoreductase, alpha subunit: ECSE_1278, ECSE_1557; nitrate reductase / nitrite oxidoreductase, beta subunit: ECSE_1279, ECSE_1556; nitrate reductase gamma subunit: ECSE_1281, ECSE_1554; nitrate reductase (cytochrome): ECSE_2474; nitrate reductase (cytochrome), electron transfer subunit: ECSE_2471. Alternatively: Nitrate + Hydroquinone <=> Nitrite + Quinone + H2O (R09497, EC 1.7.5.1). Catalysed by nitrate reductase / nitrite oxidoreductase, alpha subunit: ECSE_1278, ECSE_1557; nitrate reductase / nitrite oxidoreductase, beta subunit: ECSE_1279, ECSE_1556; nitrate reductase gamma subunit: ECSE_1281, ECSE_1554. Alternatively: 2 Ferrocytochrome + Nitrate <=> 2 Ferricytochrome + Nitrite + H2O (R03071, EC 1.9.6.1). Catalysed by nitrate reductase (cytochrome): ECSE_2474.
(2) Nitrite <=> Ammonia. Ammonia + 3 NAD+ + 2 H2O <=> Nitrite + 3 NADH + 3 H+ (R00787, EC 1.7.1.15). Catalysed by nitrite reductase (NADH) large subunit: ECSE_3627; nitrite reductase (NADH) small subunit: ECSE_3628. Alternatively: Ammonia + 2 H2O + 6 Ferricytochrome c <=> Nitrite + 6 Ferrocytochrome c + 6 H+ (R05712, EC 1.7.2.2). Catalysed by nitrite reductase (cytochrome c-552): ECSE_4365.

## Phosphate acetyltransferase-acetate kinase pathway, acetyl-CoA => acetate (module M00579, complete in this genome)
(1) Acetyl-CoA <=> Acetyl phosphate. Acetyl-CoA + Orthophosphate <=> CoA + Acetyl phosphate (R00230, EC 2.3.1.8). Catalysed by phosphate acetyltransferase: ECSE_2555.
(2) Acetyl phosphate <=> Acetate. ATP + Acetate <=> ADP + Acetyl phosphate (R00315, EC 2.7.2.1). Catalysed by acetate kinase: ECSE_2554.

## Reductive citrate cycle (Arnon-Buchanan cycle) (module M00173, partly present)
(1) Acetyl-CoA <=> Pyruvate. 2 Reduced ferredoxin + Acetyl-CoA + CO2 + 2 H+ <=> 2 Oxidized ferredoxin + Pyruvate + CoA (R01196, EC 1.2.7.1). Catalysed by pyruvate-ferredoxin/flavodoxin oxidoreductase: ECSE_1461. Alternatively: Pyruvate + CoA + Oxidized flavodoxin <=> Acetyl-CoA + CO2 + Reduced flavodoxin (R10866, EC 1.2.8.1). Catalysed by pyruvate-ferredoxin/flavodoxin oxidoreductase: ECSE_1461.
(2) Pyruvate <=> Phosphoenolpyruvate. ATP + Pyruvate + H2O <=> AMP + Phosphoenolpyruvate + Orthophosphate (R00199, EC 2.7.9.2). Catalysed by pyruvate, water dikinase: ECSE_1826.
(3) Phosphoenolpyruvate <=> Oxaloacetate. Orthophosphate + Oxaloacetate <=> H2O + Phosphoenolpyruvate + CO2 (R00345, EC 4.1.1.31). Catalysed by phosphoenolpyruvate carboxylase: ECSE_4249.
(4) Oxaloacetate <=> (S)-Malate. Reaction R00342 (ECSE_3515), as in step 8 of module M00982.
(5) (S)-Malate <=> Fumarate. Reaction R01082 (ECSE_1798, ECSE_1733, ECSE_4420, ECSE_1732, ECSE_3198), as in step 7 of module M00982.
(6) Fumarate <=> Succinate. Reaction R02164 (ECSE_0783, ECSE_0784, ECSE_0781, ECSE_0782, ECSE_4456, ECSE_4455, ECSE_4454, ECSE_4453), as in step 6 of module M00982.
(7) Succinate <=> Succinyl-CoA. ATP + Succinate + CoA <=> ADP + Orthophosphate + Succinyl-CoA (R00405, EC 6.2.1.5). Catalysed by succinyl-CoA synthetase alpha subunit: ECSE_0788; succinyl-CoA synthetase beta subunit: ECSE_0787.
(8) Succinyl-CoA <=> 2-Oxoglutarate. Reaction R01197. No gene is listed for this step.
(9) 2-Oxoglutarate <=> Isocitrate. Isocitrate + NADP+ <=> 2-Oxoglutarate + CO2 + NADPH + H+ (R00267, EC 1.1.1.42). Catalysed by isocitrate dehydrogenase: ECSE_1202.
(10) Isocitrate <=> cis-Aconitate. Isocitrate <=> cis-Aconitate + H2O (R01900, EC 4.2.1.3). Catalysed by aconitate hydratase: ECSE_0824, ECSE_1326; aconitate hydratase 2 / 2-methylisocitrate dehydratase: ECSE_0118.
(11) cis-Aconitate <=> Citrate. Citrate <=> cis-Aconitate + H2O (R01325, EC 4.2.1.3). Catalysed by aconitate hydratase: ECSE_0824, ECSE_1326; aconitate hydratase 2 / 2-methylisocitrate dehydratase: ECSE_0118.
(12) Citrate <=> (3S)-Citryl-CoA. Reaction R01322. No gene is listed for this step.
(13) (3S)-Citryl-CoA <=> Oxaloacetate + Acetyl-CoA. Reaction R00354. No gene is listed for this step.

## Reductive pentose phosphate cycle (Calvin cycle) (module M00165, partly present)
(1) CO2 + D-Ribulose 1,5-bisphosphate <=> 3-Phospho-D-glycerate. Reaction R00024. No gene is listed for this step.
(2) 3-Phospho-D-glycerate <=> 3-Phospho-D-glyceroyl phosphate. ATP + 3-Phospho-D-glycerate <=> ADP + 3-Phospho-D-glyceroyl phosphate (R01512, EC 2.7.2.3). Catalysed by phosphoglycerate kinase: ECSE_3190.
(3) 3-Phospho-D-glyceroyl phosphate <=> D-Glyceraldehyde 3-phosphate. D-Glyceraldehyde 3-phosphate + Orthophosphate + NAD+ <=> 3-Phospho-D-glyceroyl phosphate + NADH + H+ (R01061, EC 1.2.1.12). Catalysed by glyceraldehyde 3-phosphate dehydrogenase (phosphorylating): ECSE_1499, ECSE_1950.
(4) D-Glyceraldehyde 3-phosphate <=> Glycerone phosphate (R01015, EC 5.3.1.1). Catalysed by triosephosphate isomerase (TIM): ECSE_4208.
(5) D-Glyceraldehyde 3-phosphate + Glycerone phosphate <=> D-Fructose 1,6-bisphosphate. D-Fructose 1,6-bisphosphate <=> Glycerone phosphate + D-Glyceraldehyde 3-phosphate (R01068, EC 4.1.2.13). Catalysed by fructose-bisphosphate aldolase, class II: ECSE_3189; fructose-bisphosphate aldolase, class I: ECSE_2366.
(6) D-Fructose 1,6-bisphosphate <=> D-Fructose 6-phosphate. D-Fructose 1,6-bisphosphate + H2O <=> D-Fructose 6-phosphate + Orthophosphate (R00762, EC 3.1.3.11). Catalysed by fructose-1,6-bisphosphatase II: ECSE_3199, ECSE_4214; fructose-1,6-bisphosphatase I: ECSE_4537.
(7) D-Fructose 6-phosphate + D-Glyceraldehyde 3-phosphate <=> D-Erythrose 4-phosphate + D-Xylulose 5-phosphate. Reaction R01067 (ECSE_2746, ECSE_3203), as in step 8 of module M00004.
(8) D-Erythrose 4-phosphate + Glycerone phosphate <=> Sedoheptulose 1,7-bisphosphate. Sedoheptulose 1,7-bisphosphate <=> Glycerone phosphate + D-Erythrose 4-phosphate (R01829, EC 4.1.2.13). Catalysed by fructose-bisphosphate aldolase, class II: ECSE_3189; fructose-bisphosphate aldolase, class I: ECSE_2366.
(9) From the product of step 7: D-Erythrose 4-phosphate + D-Fructose 6-phosphate <=> Sedoheptulose 7-phosphate + D-Glyceraldehyde 3-phosphate. Reaction R08575 (ECSE_0008, ECSE_2745), as in step 7 of module M00004.
(10) From the product of step 8: Sedoheptulose 1,7-bisphosphate <=> Sedoheptulose 7-phosphate. Reaction R01845. No gene is listed for this step.
(11) Sedoheptulose 7-phosphate + D-Glyceraldehyde 3-phosphate <=> D-Ribose 5-phosphate + D-Xylulose 5-phosphate. Reaction R01641 (ECSE_2746, ECSE_3203), as in step 6 of module M00004.
(12) D-Ribose 5-phosphate <=> D-Ribulose 5-phosphate. Reaction R01056 (ECSE_3176, ECSE_4388), as in step 5 of module M00004.
(13) From the product of step 11: D-Xylulose 5-phosphate <=> D-Ribulose 5-phosphate. Reaction R01529 (ECSE_3647), as in step 4 of module M00004.
(14) D-Ribulose 5-phosphate <=> D-Ribulose 1,5-bisphosphate. Reaction R01523. No gene is listed for this step.

## Lysine degradation, bacteria, L-lysine => glutarate => succinate/acetyl-CoA (module M00957, partly present)
(1) L-Lysine <=> 5-Aminopentanamide. Reaction R00449. No gene is listed for this step.
(2) 5-Aminopentanamide <=> 5-Aminopentanoate. Reaction R02273. No gene is listed for this step.
(3) 5-Aminopentanoate <=> 5-Oxopentanoate. Reaction R02274 (ECSE_2915), as in step 4 of module M00956.
(4) 5-Oxopentanoate <=> Glutarate. Reaction R02401 (ECSE_2914), as in step 5 of module M00956.
(5) Glutarate + 2-Oxoglutarate <=> (S)-2-Hydroxyglutarate + Succinate. Reaction R12216 (ECSE_2912), as in step 6 of module M00956.
(6) (S)-2-Hydroxyglutarate <=> 2-Oxoglutarate. Reaction R12217 (ECSE_2913), as in step 7 of module M00956.
(7) From the product of step 4: Glutarate <=> Glutaryl-CoA. Reaction R13035. No gene is listed for this step.
(8) Glutaryl-CoA <=> Crotonoyl-CoA. Reaction R02488. No gene is listed for this step.
(9) Crotonoyl-CoA <=> (S)-3-Hydroxybutanoyl-CoA. (S)-3-Hydroxybutanoyl-CoA <=> Crotonoyl-CoA + H2O (R03026, EC 4.2.1.17). Catalysed by enoyl-CoA hydratase: ECSE_1478; 3-hydroxyacyl-CoA dehydrogenase / enoyl-CoA hydratase / 3-hydroxybutyryl-CoA epimerase: ECSE_2650; 3-hydroxyacyl-CoA dehydrogenase / enoyl-CoA hydratase / 3-hydroxybutyryl-CoA epimerase / enoyl-CoA isomerase: ECSE_4132.
(10) (S)-3-Hydroxybutanoyl-CoA <=> Acetoacetyl-CoA. (S)-3-Hydroxybutanoyl-CoA + NAD+ <=> Acetoacetyl-CoA + NADH + H+ (R01975, EC 1.1.1.35). Catalysed by 3-hydroxyacyl-CoA dehydrogenase / enoyl-CoA hydratase / 3-hydroxybutyryl-CoA epimerase: ECSE_2650; 3-hydroxyacyl-CoA dehydrogenase / enoyl-CoA hydratase / 3-hydroxybutyryl-CoA epimerase / enoyl-CoA isomerase: ECSE_4132.
(11) Acetoacetyl-CoA <=> Acetyl-CoA. 2 Acetyl-CoA <=> CoA + Acetoacetyl-CoA (R00238, EC 2.3.1.16, 2.3.1.9). Catalysed by acetyl-CoA C-acetyltransferase: ECSE_3101; acetyl-CoA acyltransferase: ECSE_2651, ECSE_4131.

## Further reactions
* Acetyl-CoA <=> Malonyl-CoA. ATP + Acetyl-CoA + HCO3- <=> ADP + Orthophosphate + Malonyl-CoA (R00742, EC 6.4.1.2). Catalysed by acetyl-CoA carboxylase, biotin carboxylase subunit: ECSE_3537; acetyl-CoA carboxylase carboxyl transferase subunit alpha: ECSE_0184; acetyl-CoA carboxylase carboxyl transferase subunit beta: ECSE_2625; acetyl-CoA carboxylase biotin carboxyl carrier protein: ECSE_3536.
* 3-Hydroxypropionyl-CoA <=> Propenoyl-CoA. 3-Hydroxypropionyl-CoA <=> Propenoyl-CoA + H2O (R03045, EC 4.2.1.17). Catalysed by enoyl-CoA hydratase: ECSE_1478; 3-hydroxyacyl-CoA dehydrogenase / enoyl-CoA hydratase / 3-hydroxybutyryl-CoA epimerase: ECSE_2650; 3-hydroxyacyl-CoA dehydrogenase / enoyl-CoA hydratase / 3-hydroxybutyryl-CoA epimerase / enoyl-CoA isomerase: ECSE_4132.
* Propenoyl-CoA <=> Propanoyl-CoA. Propanoyl-CoA + NADP+ <=> Propenoyl-CoA + NADPH + H+ (R00919, EC 1.3.1.-). Catalysed by acrylyl-CoA reductase (NADPH): ECSE_3533.
* (R)-Methylmalonyl-CoA <=> Succinyl-CoA (R00833, EC 5.4.99.2). Catalysed by methylmalonyl-CoA mutase: ECSE_3179.
* 2-Hydroxymuconate <=> gamma-Oxalocrotonate (R03966, EC 5.3.2.6). Catalysed by 4-oxalocrotonate tautomerase: ECSE_1550.
* 2-Hydroxy-5-methyl-cis,cis-muconate <=> 2-Oxo-5-methyl-cis-muconate (R05389, EC 5.3.2.6). Catalysed by 4-oxalocrotonate tautomerase: ECSE_1550.
* Oxaloacetate + Acetyl-CoA <=> Citrate. Citrate + CoA <=> Acetyl-CoA + H2O + Oxaloacetate (R00351, EC 2.3.3.1, 2.3.3.5). Catalysed by citrate synthase: ECSE_0780; 2-methylcitrate synthase: ECSE_0357.
* Isocitrate <=> Oxalosuccinate. Isocitrate + NADP+ <=> Oxalosuccinate + NADPH + H+ (R01899, EC 1.1.1.42). Catalysed by isocitrate dehydrogenase: ECSE_1202.
* Oxalosuccinate <=> 2-Oxoglutarate. Oxalosuccinate <=> 2-Oxoglutarate + CO2 (R00268, EC 1.1.1.42). Catalysed by isocitrate dehydrogenase: ECSE_1202.
* 2-Oxoglutarate <=> L-Glutamate. L-Glutamate + NADP+ + H2O <=> 2-Oxoglutarate + Ammonia + NADPH + H+ (R00248, EC 1.4.1.13, 1.4.1.4). Catalysed by glutamate dehydrogenase (NADP+): ECSE_1932; glutamate synthase (NADPH) large chain: ECSE_3497; glutamate synthase (NADPH) small chain: ECSE_3498.
* L-Lysine <=> D-Lysine (R00460, EC 5.1.1.10). Catalysed by amino-acid racemase: ECSE_3097.
* 2-Oxoadipate <=> (R)-2-Hydroxyglutarate. 2-Oxoadipate + Oxygen <=> (R)-2-Hydroxyglutarate + CO2 (R13011, EC 1.13.11.93). Catalysed by 2-oxoadipate dioxygenase/decarboxylase: ECSE_1505.
* (R)-2-Hydroxyglutarate <=> 2-Oxoglutarate (R13036, EC 1.1.-.-). Catalysed by (R)-2-hydroxyglutarate dehydrogenase: ECSE_1810.
* Glycine <=> L-Serine. 5,10-Methylenetetrahydrofolate + Glycine + H2O <=> Tetrahydrofolate + L-Serine (R00945, EC 2.1.2.1). Catalysed by glycine hydroxymethyltransferase: ECSE_2838.
* Hydroxypyruvate <=> D-Glycerate. D-Glycerate + NAD+ <=> Hydroxypyruvate + NADH + H+ (R01388, EC 1.1.1.81). Catalysed by glyoxylate/hydroxypyruvate/2-ketogluconate reductase: ECSE_3826; glyoxylate/hydroxypyruvate reductase: ECSE_1095.
* D-Glycerate <=> 2-Phospho-D-glycerate. D-Glycerate + ATP <=> 2-Phospho-D-glycerate + ADP (R08572, EC 2.7.1.165). Catalysed by glycerate 2-kinase: ECSE_0539, ECSE_3408.
* 2-Phospho-D-glycerate <=> Phosphoenolpyruvate. 2-Phospho-D-glycerate <=> Phosphoenolpyruvate + H2O (R00658, EC 4.2.1.11). Catalysed by enolase 1/2/3: ECSE_3037.
* Acetate <=> Acetyl-CoA. ATP + Acetate + CoA <=> AMP + Diphosphate + Acetyl-CoA (R00235, EC 6.2.1.1). Catalysed by acetyl-CoA synthetase: ECSE_4364.
* CO2 <=> Formate. CO2 + Hydrogen <=> Formate (R12754, EC 1.17.98.5). Catalysed by formate dehydrogenase (hydrogenase) / hydrogen-dependent carbon dioxide reductase: ECSE_4375, ECSE_4376.
* 10-Formyltetrahydrofolate <=> 5,10-Methenyltetrahydrofolate. 5,10-Methenyltetrahydrofolate + H2O <=> 10-Formyltetrahydrofolate + H+ (R01655, EC 3.5.4.9). Catalysed by methylenetetrahydrofolate dehydrogenase (NADP+) / methenyltetrahydrofolate cyclohydrolase: ECSE_0554.
* 5,10-Methenyltetrahydrofolate <=> 5,10-Methylenetetrahydrofolate. 5,10-Methylenetetrahydrofolate + NADP+ <=> 5,10-Methenyltetrahydrofolate + NADPH (R01220, EC 1.5.1.5). Catalysed by methylenetetrahydrofolate dehydrogenase (NADP+) / methenyltetrahydrofolate cyclohydrolase: ECSE_0554.
* 5,10-Methylenetetrahydrofolate <=> 5-Methyltetrahydrofolate. 5-Methyltetrahydrofolate + NAD+ <=> 5,10-Methylenetetrahydrofolate + NADH + H+ (R07168, EC 1.5.1.54). Catalysed by methylenetetrahydrofolate reductase (NADH): ECSE_4235.
* (2R)-3-Sulfolactate <=> 3-Sulfopyruvate. (2R)-3-Sulfolactate + NAD+ <=> 3-Sulfopyruvate + NADH + H+ (R07136, EC 1.1.1.37). Catalysed by malate dehydrogenase: ECSE_3515.
* D-Galactonate <=> 2-Dehydro-3-deoxy-D-galactonate. D-Galactonate <=> 2-Dehydro-3-deoxy-D-galactonate + H2O (R03033, EC 4.2.1.6). Catalysed by galactonate dehydratase: ECSE_3978.
* L-Aspartate <=> 4-Phospho-L-aspartate. ATP + L-Aspartate <=> ADP + 4-Phospho-L-aspartate (R00480, EC 2.7.2.4). Catalysed by aspartate kinase: ECSE_4313; bifunctional aspartokinase / homoserine dehydrogenase 1: ECSE_0002; bifunctional aspartokinase / homoserine dehydrogenase 2: ECSE_4234.
* 4-Phospho-L-aspartate <=> L-Aspartate 4-semialdehyde. L-Aspartate 4-semialdehyde + Orthophosphate + NADP+ <=> 4-Phospho-L-aspartate + NADPH + H+ (R02291, EC 1.2.1.11). Catalysed by aspartate-semialdehyde dehydrogenase: ECSE_3702.
* D-Fructose 6-phosphate <=> D-Fructose 1,6-bisphosphate. ATP + D-Fructose 6-phosphate <=> ADP + D-Fructose 1,6-bisphosphate (R00756, EC 2.7.1.11). Catalysed by 6-phosphofructokinase 1: ECSE_4204; 6-phosphofructokinase 2: ECSE_1892.
* 6-Phospho-D-gluconate <=> 2-Dehydro-3-deoxy-6-phospho-D-gluconate. 6-Phospho-D-gluconate <=> 2-Dehydro-3-deoxy-6-phospho-D-gluconate + H2O (R02036, EC 4.2.1.12). Catalysed by phosphogluconate dehydratase: ECSE_2026.
* Oxaloacetate <=> Phosphoenolpyruvate. ATP + Oxaloacetate <=> ADP + Phosphoenolpyruvate + CO2 (R00341, EC 4.1.1.49). Catalysed by phosphoenolpyruvate carboxykinase (ATP): ECSE_3666.
* (S)-Malate <=> Pyruvate + CO2. (S)-Malate + NADP+ <=> Pyruvate + CO2 + NADPH + H+ (R00216, EC 1.1.1.40). Catalysed by malate dehydrogenase (oxaloacetate-decarboxylating)(NADP+): ECSE_2744.
* Acetaldehyde <=> Acetate. Acetaldehyde + NADP+ + H2O <=> Acetate + NADPH + H+ (R00711, EC 1.2.1.-). Catalysed by aldehyde dehydrogenase: ECSE_3865.
* Ethylene glycol <=> Glycolaldehyde. Ethylene glycol + NAD+ <=> Glycolaldehyde + NADH + H+ (R01781, EC 1.1.1.77). Catalysed by lactaldehyde reductase: ECSE_3059.
* Glycolaldehyde <=> Glycolate. Glycolaldehyde + NAD+ + H2O <=> Glycolate + NADH + H+ (R01333, EC 1.2.1.21). Catalysed by lactaldehyde dehydrogenase / glycolaldehyde dehydrogenase: ECSE_1498.
* Glycolate <=> Glyoxylate. Glycolate + NADP+ <=> Glyoxylate + NADPH + H+ (R00465, EC 1.1.1.79). Catalysed by glyoxylate/hydroxypyruvate/2-ketogluconate reductase: ECSE_3826; glyoxylate/hydroxypyruvate reductase: ECSE_1095.
* Glycolate <=> Glyoxylate. Glycolate + Oxygen <=> Glyoxylate + Hydrogen peroxide (R00475, EC 1.1.3.15). Catalysed by glycolate dehydrogenase FAD-linked subunit: ECSE_3257; glycolate dehydrogenase FAD-binding subunit: ECSE_3256; glycolate dehydrogenase iron-sulfur subunit: ECSE_3255.
* Glycolate <=> Glyoxylate. Glycolate + Acceptor <=> Glyoxylate + Reduced acceptor (R00476, EC 1.1.99.14). Catalysed by glycolate dehydrogenase FAD-linked subunit: ECSE_3257; glycolate dehydrogenase FAD-binding subunit: ECSE_3256; glycolate dehydrogenase iron-sulfur subunit: ECSE_3255.
* Succinate + 2-Hydroxy-2,4-pentadienoate <=> 2-Hydroxy-6-oxonona-2,4-diene-1,9-dioate. 2-Hydroxy-2,4-pentadienoate + Succinate <=> 2-Hydroxy-6-oxonona-2,4-diene-1,9-dioate + H2O (R02603, EC 3.7.1.14). Catalysed by 2-hydroxy-6-oxonona-2,4-dienedioate hydrolase: ECSE_0374.
* (S)-Malate <=> Glyoxylate. (S)-Malate + CoA <=> Acetyl-CoA + H2O + Glyoxylate (R00472, EC 2.3.3.9). Catalysed by malate synthase: ECSE_3253, ECSE_4299.
* Pyruvate <=> Phosphoenolpyruvate. ATP + Pyruvate <=> ADP + Phosphoenolpyruvate (R00200, EC 2.7.1.40). Catalysed by pyruvate kinase: ECSE_1799, ECSE_2030.
* Pyruvate <=> Acetyl-CoA. Pyruvate + CoA + NAD+ <=> Acetyl-CoA + CO2 + NADH + H+ (R00209, EC 1.2.1.104). Catalysed by pyruvate dehydrogenase E1 component: ECSE_0114; dihydrolipoyl dehydrogenase: ECSE_0116; pyruvate dehydrogenase E2 component (dihydrolipoyllysine-residue acetyltransferase): ECSE_0115.
